Lysine metabolism in Streptococcus pneumoniae PCS70012
Subsystem of AGORA2 Streptococcus pneumoniae PCS70012, a genome-scale metabolic model of Streptococcus pneumoniae PCS70012, version 2.01. It holds 8 reactions and 7 genes.

reaction | equation | compartment | EC | gene rule | PMID
4HTHDS: 4-hydroxy-tetrahydrodipicolinate synthase | L-Aspartate 4-semialdehyde + Pyruvate <-> 4-hydroxy-tetrahydrodipicolinate + H2O + H+ | cytosol | - | 1159085.3.836.peg | -
4HTHDR: 4-hydroxy-tetrahydrodipicolinate reductase | 4-hydroxy-tetrahydrodipicolinate + H+ + NADH <-> H2O + NAD+ + 2,3,4,5-Tetrahydrodipicolinate | cytosol | - | 1159085.3.340.peg | -
26DAPLLATi: L,L-diaminopimelate aminotransferase (irreversible) | L-glutamate + H2O + H+ + 2,3,4,5-Tetrahydrodipicolinate -> LL-2,6-Diaminoheptanedioate + 2-Oxoglutarate | cytosol | - | 1159085.3.2161.peg | -
ACEDIPIT: Acetyl-L,L-diaminopimelate aminotransferase | 2-Oxoglutarate + N6-Acetyl-LL-2,6-diaminoheptanedioate <-> N Acetyl L 2 amino 6 oxopimelate + L-glutamate | cytosol | 2.6.1.- | 1159085.3.2162.peg | -
L2A6OD2s: 2,3,4,5-Tetrahydrodipicolinate conversion to L-2-Amino-6-oxopimelate (spontaneous) | H2O + H+ + 2,3,4,5-Tetrahydrodipicolinate -> L-2-Amino-6-oxopimelate | cytosol | - | - | -
DAPDAi: N-acetyl-L,L-diaminopimelate deacetylase irreversible | H2O + N6-Acetyl-LL-2,6-diaminoheptanedioate -> LL-2,6-Diaminoheptanedioate + Acetate | cytosol | - | PCS70012_RS13825 | -
DAPDC: diaminopimelate decarboxylase | meso-2,6-Diaminoheptanedioate + H+ -> CO2 + L-lysine | cytosol | 4.1.1.20 | PCS70012_RS12460 | -
LYSDC: lysine decarboxylase | H+ + L-lysine -> 1,5-Diaminopentane + CO2 | cytosol | 4.1.1.18 | PCS70012_RS07805 | -

Genes: 1159085.3.2161.peg, 1159085.3.340.peg, 1159085.3.836.peg, 1159085.3.2162.peg, PCS70012_RS13825, PCS70012_RS12460, PCS70012_RS07805